One subsystem of Model Exported from COBRA Toolbox (emilpaulitz/PCM), a genome-scale metabolic model of an organism or community that the file does not name: 8 reactions and 1 gene.

1. 2-isopentenyl-diphosphate:AMP delta2-isopentenyltransferase, EC 2.5.1.27
   Adenosine 5-monophosphate + 2 H+, proton + Dimethylallyl_diphosphate → Diphosphate, Pyrophosphate + N6-Prenyladenosine 5'-phosphate  (chloroplast)

2. isopentenyladenosine-5'-monophosphate,NADPH---hemoprotein reductase:oxygen oxidoreductase (trans-zeatin-riboside-monophosphate-forming), EC 1.14.13.-
   O2, oxygen + H+, proton + [Reduced NADPH---hemoprotein reductase] + N6-Prenyladenosine 5'-phosphate → H2O, water + [Oxidized NADPH---hemoprotein reductase] + trans-Zeatin riboside monophosphate  (chloroplast)

3. isopentenyladenosine-5'-monophosphate,NADPH---hemoprotein reductase:oxygen oxidoreductase (trans-zeatin-riboside-monophosphate-forming) (reversible), EC 1.14.13.-
   H2O, water + [Oxidized NADPH---hemoprotein reductase] + trans-Zeatin riboside monophosphate → O2, oxygen + H+, proton + [Reduced NADPH---hemoprotein reductase] + N6-Prenyladenosine 5'-phosphate  (chloroplast)

4. dimethylallyl-diphosphate:ATP dimethylallyltransferase, EC 2.5.1.112
   Adenosine 5-triphosphate + 4 H+, proton + Dimethylallyl_diphosphate → Diphosphate, Pyrophosphate + N6-Prenyladenosine 5'-triphosphate  (chloroplast)
   Genes: ATBay_0_1G33310

5. dimethylallyl-diphosphate:ADP dimethylallyltransferase, EC 2.5.1.112
   Adenosine 5-diphosphate + 3 H+, proton + Dimethylallyl_diphosphate → Diphosphate, Pyrophosphate + N6-Prenyladenosine 5'-diphosphate  (chloroplast)
   Genes: ATBay_0_1G33310

6. trans-Zeatin riboside monophosphate dephosphorylation (reversible)
   Orthophosphate + 2 H+, proton + trans-Zeatin riboside → H2O, water + trans-Zeatin riboside monophosphate  (chloroplast)

7. trans-Zeatin riboside monophosphate dephosphorylation
   H2O, water + trans-Zeatin riboside monophosphate → Orthophosphate + 2 H+, proton + trans-Zeatin riboside  (chloroplast)

8. trans-zeatin riboside transporter, precursor for zeatin/cytokininin production
   trans-Zeatin riboside [chloroplast] → trans-Zeatin riboside [cytosol]

Subsystem: cytokinin biosynthesis